AGORA2 Pseudomonas fragi F1794: Phenylalanine metabolism
Organism: Pseudomonas fragi F1794
19 reactions and 24 genes.
Reactions are grouped by the subsystem they have in other AGORA2 strains.

reaction | equation | compartment | EC | gene rule | PMID
3-hydroxycinnamate hydroxylase | 3-hydroxycinnamic acid + H+ + NADH + O2 => 2,3-dihydroxicinnamic acid + H2O + NAD+ | cytoplasm | 1.14.13.- | CJU80_RS05320 | -
3-(3-hydroxy-phenyl)propionate hydroxylase | 3-(3-hydroxy-phenyl)propionate + H+ + NADH + O2 => 3-(2,3-Dihydroxyphenyl)propanoate + H2O + NAD+ | cytoplasm | 1.14.13.- | CJU80_RS05320 | -
3-deoxy-D-arabino-heptulosonate 7-phosphate synthetase | D-Erythrose 4-phosphate + H2O + Phosphoenolpyruvate => 2-Dehydro-3-deoxy-D-arabino-heptonate 7-phosphate + phosphate | cytoplasm | 4.1.2.15 | unknown gene and CJU80_RS19220 and (CJU80_RS16230 or CJU80_RS09795) | -
3-dehydroquinate synthase | 2-Dehydro-3-deoxy-D-arabino-heptonate 7-phosphate => 3-Dehydroquinate + phosphate | cytoplasm | 4.2.3.4 | CJU80_RS00990 | -
3-dehydroquinate dehydratase, irreversible | 3-Dehydroquinate => 3-Dehydroshikimate + H2O | cytoplasm | 4.2.1.10 | CJU80_RS23560 | -
shikimate dehydrogenase | 3-Dehydroshikimate + H+ + NADPH <=> NADP+ + Shikimate | cytoplasm | 1.1.1.25 | CJU80_RS04980 or CJU80_RS03520 or CJU80_RS14570 | -
shikimate kinase | ATP + Shikimate => ADP + H+ + Shikimate 5-phosphate | cytoplasm | 2.7.1.71 | CJU80_RS00995 | -
3-phosphoshikimate 1-carboxyvinyltransferase | Phosphoenolpyruvate + Shikimate 5-phosphate <=> 5-O-(1-Carboxyvinyl)-3-phosphoshikimate + phosphate | cytoplasm | 2.5.1.19 | CJU80_RS15175 | -
chorismate synthase | 5-O-(1-Carboxyvinyl)-3-phosphoshikimate => chorismate + phosphate | cytoplasm | 4.2.3.5 | CJU80_RS21340 | -
L-arogenate:2-oxoglutarate aminotransferase | L-Arogenate + Oxaloacetate <=> L-aspartate + Prephenate | cytoplasm | 2.6.1.57 | CJU80_RS05040 or CJU80_RS15180 | -
prephenate dehydratase | H+ + Prephenate => CO2 + H2O + keto-phenylpyruvate | cytoplasm | 4.2.1.51 | CJU80_RS15185 | -
Phenylalanine Transaminase | 2-Oxoglutarate + L-phenylalanine <=> L-glutamate + keto-phenylpyruvate | cytoplasm | 2.6.1.1, 2.6.1.42, 2.6.1.5, 2.6.1.57, 2.6.1.58, 2.6.1.9 | CJU80_RS05040 or (CJU80_RS06790 and CJU80_RS15180) or CJU80_RS05040 | -
Phenylpyruvate:Oxygen Oxidoreductase (Hydroxylating, Decarboxylating) | O2 + keto-phenylpyruvate => 2-Hydroxyphenylacetate + CO2 | cytoplasm | 1.13.11.27 | CJU80_RS17195 or CJU80_RS09250 or CJU80_RS08685 | -
Melilotate 3-monooxygenase | H+ + Melilotate + NADH + O2 => 3-(2,3-Dihydroxyphenyl)propanoate + H2O + NAD+ | cytoplasm | 1.14.13.4 | CJU80_RS05320 | -
2-oxopent-4-enoate hydratase | H2O + 2-Oxopent-4-enoate => 4-Hydroxy-2-oxopentanoate | cytoplasm | 4.2.1.80 | CJU80_RS05335 | -
4-hydroxy-2-oxopentanoate aldolase | 4-Hydroxy-2-oxopentanoate => Acetaldehyde + Pyruvate | cytoplasm | 4.1.3.39 | CJU80_RS10000 or CJU80_RS05345 | -
L-Phenylalanine,tetrahydrobiopterin:oxygen oxidoreductase | O2 + L-phenylalanine + 5,6,7,8-tetrahydrobiopterin => 6,7-dihydrobiopterin + H2O + L-tyrosine | cytoplasm | 1.14.16.1 | CJU80_RS14015 | -
L-Phenylalanine, Tetrahydrobiopterin:Oxygen Oxidoreductase (4-Hydroxylating) | O2 + L-phenylalanine + 5,6,7,8-tetrahydrobiopterin => 4a-hydroxytetrahydrobiopterin + L-tyrosine | cytoplasm | - | CJU80_RS14015 | -
Quinate:pyrroloquinoline-quinone 5-oxidoreductase | Pyrroloquinoline-quinone + Quinate => 3-Dehydroquinate + Reduced pyrroloquinoline-quinone | cytoplasm | 1.1.99.25 | CJU80_RS16910 | -